Cardiolipin Biosynthesis CL(15:0/20:0/20:1(11Z)/22:0) (SMP0098177, PW099200)

Organism: Drosophila melanogaster
Category: Metabolite Pathway / Metabolic

Description
Cardiolipin (CL) is an important component of the inner mitochondrial membrane where it constitutes about 20% of the total lipid composition. It is essential for the optimal function of numerous enzymes that are involved in mitochondrial energy metabolism (Wikipedia). Cardiolipin biosynthesis occurs mainly in the mitochondria, but there also exists an alternative synthesis route for CDP-diacylglycerol that takes place in the endoplasmic reticulum. This second route may supplement this pathway. All membrane-localized enzymes are coloured dark green in the image. First, dihydroxyacetone phosphate (or glycerone phosphate) from glycolysis is used by the cytosolic enzyme glycerol-3-phosphate dehydrogenase [NAD(+)] to synthesize sn-glycerol 3-phosphate. Second, the mitochondrial outer membrane enzyme glycerol-3-phosphate acyltransferase esterifies an acyl-group to the sn-1 position of sn-glycerol 3-phosphate to form 1-acyl-sn-glycerol 3-phosphate (lysophosphatidic acid or LPA). Third, the enzyme 1-acyl-sn-glycerol-3-phosphate acyltransferase converts LPA into phosphatidic acid (PA or 1,2-diacyl-sn-glycerol 3-phosphate) by esterifying an acyl-group to the sn-2 position of the glycerol backbone. PA is then transferred to the inner mitochondrial membrane to continue cardiolipin synthesis. Fourth, magnesium-dependent phosphatidate cytidylyltransferase catalyzes the conversion of PA into CDP-diacylglycerol. Fifth, CDP-diacylglycerol--glycerol-3-phosphate 3-phosphatidyltransferase synthesizes phosphatidylglycerophosphate (PGP). Sixth, phosphatidylglycerophosphatase and protein-tyrosine phosphatase dephosphorylates PGP to form phosphatidylglycerol (PG). Last, cardiolipin synthase catalyzes the synthesis of cardiolipin by transferring a phosphatidyl group from a second CDP-diacylglycerol to PG. It requires a divalent metal cation cofactor.

Proteins
Phosphatidate cytidylyltransferase (CdsA-RA, B6IDT4); BcDNA.GH07066 (mino, Q9Y137); 1-acyl-sn-glycerol-3-phosphate acyltransferase (Agpat1, Q9VYJ4); Glycerol-3-phosphate dehydrogenase [NAD(+)], cytoplasmic (Gpdh, Q9VML0); CDP-diacylglycerol--glycerol-3-phosphate 3-phosphatidyltransferase (PL D, Q9VE36); Phosphatidylglycerophosphatase and protein-tyrosine phosphatase 1 (PTPMT1, Q9VCI6); Probable cardiolipin synthase (CMP-forming) (CLS, Q9VBN4)

Metabolites
CDP-DG(15:0/20:0); CDP-DG(20:1(11Z)/22:0); CL(15:0/20:0/20:1(11Z)/22:0); Coenzyme A; Cytidine monophosphate; Cytidine triphosphate; Dihydroxyacetone phosphate; Eicosanoyl-CoA; Glycerol 3-phosphate; Hydrogen Ion; LPA(15:0/0:0); NAD; NADH; PA(15:0/20:0); PG(15:0/20:0); PGP(15:0/20:0); Pentadecanoyl-CoA; Phosphate; Pyrophosphate; Water

Steps
1. NADH + Dihydroxyacetone phosphate + Hydrogen Ion => NAD + Glycerol 3-phosphate; catalyst: Glycerol-3-phosphate dehydrogenase [NAD(+)], cytoplasmic (Gpdh)
2. Pentadecanoyl-CoA + Glycerol 3-phosphate => Coenzyme A + LPA(15:0/0:0); catalyst: BcDNA.GH07066 (mino)
3. Eicosanoyl-CoA + LPA(15:0/0:0) => Coenzyme A + PA(15:0/20:0); catalyst: 1-acyl-sn-glycerol-3-phosphate acyltransferase (Agpat1)
4. Transport: PA(15:0/20:0) [Mitochondrial Outer Membrane] => PA(15:0/20:0) [Mitochondrial Inner Membrane]
5. Cytidine triphosphate + PA(15:0/20:0) => Pyrophosphate + CDP-DG(15:0/20:0); catalyst: Phosphatidate cytidylyltransferase (CdsA-RA); EC 2.7.7.41
6. Glycerol 3-phosphate + CDP-DG(15:0/20:0) => Cytidine monophosphate + PGP(15:0/20:0); catalyst: CDP-diacylglycerol--glycerol-3-phosphate 3-phosphatidyltransferase (PL D); EC 2.7.8.5
7. Water + PGP(15:0/20:0) => PG(15:0/20:0) + Phosphate; catalyst: Phosphatidylglycerophosphatase and protein-tyrosine phosphatase 1 (PTPMT1)
8. PG(15:0/20:0) + CDP-DG(20:1(11Z)/22:0) => Cytidine monophosphate + CL(15:0/20:0/20:1(11Z)/22:0); catalyst: Probable cardiolipin synthase (CMP-forming) (CLS)

Linked pathways
Glycolysis via Dihydroxyacetone phosphate

References
PMID 21676256, PMID 22409430, PMID 21985965, PMID 10731132, PMID 12537568, PMID 12537572